Pathway: Taurine and hypotaurine metabolism - Thermus thermophilus SG0.5JP17-16
KEGG pathway tts00430
Organism: Thermus thermophilus SG0.5JP17-16 (Prokaryotes > Bacteria > Deinococcota > Thermus)
Projected from a reference pathway through KEGG orthologs, so not all of it need apply to this organism.
Class: Metabolism > Metabolism of other amino acids

Reactions
- 2-Oxoglutarate + Taurine => L-Glutamate + Sulfoacetaldehyde. Taurine + 2-Oxoglutarate <=> Sulfoacetaldehyde + L-Glutamate (R01684, EC 2.6.1.55). Catalysed by taurine---2-oxoglutarate transaminase: Ththe16_2172.
- Taurine => 5-L-Glutamyl-taurine. (5-L-Glutamyl)-peptide + Taurine <=> Peptide + 5-L-Glutamyl-taurine (R01687, EC 2.3.2.2). Catalysed by gamma-glutamyltranspeptidase / glutathione hydrolase: Ththe16_0762.
- L-Alanine <=> Pyruvate. L-Alanine + NAD+ + H2O <=> Pyruvate + Ammonia + NADH + H+ (R00396, EC 1.4.1.1). Catalysed by alanine dehydrogenase: Ththe16_1458.
